AGORA2 Moraxella bovoculi 237: genome-scale metabolic model of Moraxella bovoculi 237 (version 2.01)
AGORA2 reconstructs the metabolism of human-associated microbes: drafts from KBase/ModelSEED refined with the DEMETER pipeline (Heinken et al. 2023, PMID 36658342).

The model has 1126 reactions, 1061 metabolites and 478 genes. Metabolites by compartment: cytoplasm 869, extracellular 96, periplasm 96.
Reactions are grouped by the subsystem they have in other AGORA2 strains.

Subsystems (reactions, genes):
- Transport, periplasmatic: 196, 0
- Glycerophospholipid metabolism: 162, 15
- Fatty acid synthesis: 126, 13
- Exchange/demand reaction: 104, 105
- Nucleotide interconversion: 41, 19
- Lipopolysaccharide biosynthesis: 30, 11
- Valine, leucine, and isoleucine metabolism: 29, 22
- Glycolysis/gluconeogenesis: 22, 18
- Cell wall biosynthesis: 21, 13
- Folate metabolism: 19, 12
- Peptide metabolism: 18, 4
- Glycine, serine, alanine, and threonine metabolism: 18, 19
- Ubiquinone and other terpenoid-quinone biosynthesis: 17, 6
- Citric acid cycle: 16, 13
- Terpenoid backbone biosynthesis: 14, 8
- Methionine and cysteine metabolism: 13, 10
- Arginine and proline metabolism: 12, 10
- Pyruvate metabolism: 12, 13
- Phenylalanine metabolism: 12, 12
- NAD metabolism: 12, 9
- Purine synthesis: 11, 10
- Vitamin B2 metabolism: 11, 10
- Vitamin B6 metabolism: 10, 8
- Vitamin B12 metabolism: 10, 3
- CoA synthesis: 10, 7
- Histidine metabolism: 10, 10
- Tryptophan metabolism: 9, 10
- Pyrimidine synthesis: 9, 17
- Respiration: 9, 6
- Pentose phosphate pathway: 9, 7
- Fatty acid oxidation: 8, 6
- Glutamate metabolism: 8, 7
- Propanoate metabolism: 7, 9
- Thiamine metabolism: 7, 6
- Heme synthesis: 7, 6
- Pyrimidine catabolism: 7, 3
- Alanine and aspartate metabolism: 6, 6
- Lysine metabolism: 6, 5
- Butanoate metabolism: 5, 5
- Urea cycle: 5, 4
- Biotin metabolism: 5, 8
- Glutathione metabolism: 5, 8
- Tyrosine metabolism: 4, 4
- Nucleotide salvage pathway: 4, 3
- Tetrahydrobiopterin metabolism: 4, 3
- Aminosugar metabolism: 4, 4
- Purine catabolism: 3, 4
- Beta-alanine metabolism: 3, 1
- Cholesterol metabolism: 3, 2
- Fructose and mannose metabolism: 3, 3
- Glyoxylate and dicarboxylate metabolism: 3, 3
- Inositol phosphate metabolism: 3, 1
- ROS detoxification: 3, 4
- Sulfur metabolism: 3, 3
- Benzoate degradation: 2, 2
- Nucleotide sugar metabolism: 2, 1
- tRNA Charging: 2, 2
- Others: 2, 2
- Unassigned: 2, 1
- Carbon fixation pathways in prokaryotes: 1, 2
- Pentose and glucuronate interconversions: 1, 1
- Galactose metabolism: 1, 1
- Miscellaneous: 1, 2
- Biosynthesis of siderophore group nonribosomal peptides: 1, 1
- Oxidative phosphorylation: 1, 2
- Drug metabolism: 1, 0
- Reactions with no subsystem: 1, 0